One subsystem of Lactobacillus rhamnosus strain BPL15 (Tjmoutinho/Lactobacillus), a genome-scale metabolic model of Lacticaseibacillus rhamnosus: 4 reactions and 3 genes.
The model file names no subsystems; reactions are grouped by the subsystem or pathway that their identifiers have in BiGG, VMH, KEGG or MetaCyc, so a group may be only a fragment of its pathway.

1. rxn03366, EC 1.2.1.-
   H2O + NADP + 5-(2'-Formylethyl)-4,6-dihydroxypicolinate <-> NADPH + 2 H+ + 5-(2'-Carboxyethyl)-4,6-dihydroxypicolinate  (cytosol)
   Genes: 47715__SBML_DOTwSBML_DOT__peg_._704

2. rxn03365, EC 1.2.1.-
   H2O + NAD + 5-(2'-Formylethyl)-4,6-dihydroxypicolinate <-> NADH + 2 H+ + 5-(2'-Carboxyethyl)-4,6-dihydroxypicolinate  (cytosol)
   Genes: 47715__SBML_DOTwSBML_DOT__peg_._704

3. 2-oxoadipate dehydrogenase complex, EC 1.2.4.2, 1.8.1.4, 2.3.1.61
   NAD + CoA + H+ + 2-Oxoadipate <-> NADH + CO2 + Glutaryl-CoA  (cytosol)
   Genes: 47715__SBML_DOTwSBML_DOT__peg_._286

4. Indole-3-acetamide amidohydrolase, EC 3.5.1.4
   H2O + Indole-3-acetamide -> NH3 + Indoleacetate  (cytosol)
   Genes: 47715__SBML_DOTwSBML_DOT__peg_._843

Genes: 47715__SBML_DOTwSBML_DOT__peg_._704, 47715__SBML_DOTwSBML_DOT__peg_._286, 47715__SBML_DOTwSBML_DOT__peg_._843

Subsystem: Tryptophan metabolism